A KEGG organism pathway
Organism: Paeniglutamicibacter sp. Y32M11 (Prokaryotes > Bacteria > Actinomycetota > Paeniglutamicibacter)
The steps and any description are KEGG's general ones. This genome's genes are matched to them by orthology.

[Reaction sequence 1]
1. D-Fructose 6-phosphate => D-Glucosamine 6-phosphate. L-Glutamine + D-Fructose 6-phosphate <=> L-Glutamate + D-Glucosamine 6-phosphate (R00768, EC 2.6.1.16). Catalysed by glutamine---fructose-6-phosphate transaminase (isomerizing): glmS (KUF55_12150).
2. D-Glucosamine 6-phosphate => alpha-D-Glucosamine 1-phosphate. alpha-D-Glucosamine 1-phosphate <=> D-Glucosamine 6-phosphate (R02060, EC 5.4.2.10). Catalysed by phosphoglucosamine mutase: glmM (KUF55_12175).
3. alpha-D-Glucosamine 1-phosphate => N-Acetyl-alpha-D-glucosamine 1-phosphate. Acetyl-CoA + alpha-D-Glucosamine 1-phosphate <=> CoA + N-Acetyl-alpha-D-glucosamine 1-phosphate (R05332, EC 2.3.1.157). Catalysed by bifunctional UDP-N-acetylglucosamine pyrophosphorylase / glucosamine-1-phosphate N-acetyltransferase: glmU (KUF55_04080).
4. N-Acetyl-alpha-D-glucosamine 1-phosphate => UDP-N-acetyl-alpha-D-glucosamine. UTP + N-Acetyl-alpha-D-glucosamine 1-phosphate <=> Diphosphate + UDP-N-acetyl-alpha-D-glucosamine (R00416, EC 2.7.7.23). Catalysed by bifunctional UDP-N-acetylglucosamine pyrophosphorylase / glucosamine-1-phosphate N-acetyltransferase: glmU.
5. UDP-N-acetyl-alpha-D-glucosamine => UDP-N-acetyl-3-(1-carboxyvinyl)-D-glucosamine. Phosphoenolpyruvate + UDP-N-acetyl-alpha-D-glucosamine <=> UDP-N-acetyl-3-(1-carboxyvinyl)-D-glucosamine + Orthophosphate (R00660, EC 2.5.1.7). Catalysed by UDP-N-acetylglucosamine 1-carboxyvinyltransferase: murA (KUF55_10490).
6. UDP-N-acetyl-3-(1-carboxyvinyl)-D-glucosamine => UDP-N-acetylmuramate. UDP-N-acetylmuramate + NAD+ <=> UDP-N-acetyl-3-(1-carboxyvinyl)-D-glucosamine + NADH + H+ (R03191, EC 1.3.1.98). Catalysed by UDP-N-acetylmuramate dehydrogenase: KUF55_12560. Alternatively: UDP-N-acetylmuramate + NADP+ <=> UDP-N-acetyl-3-(1-carboxyvinyl)-D-glucosamine + NADPH + H+ (R03192, EC 1.3.1.98). Catalysed by UDP-N-acetylmuramate dehydrogenase: KUF55_12560.

[Reaction sequence 2]
1. alpha-D-Glucose => alpha-D-Glucose 6-phosphate. ATP + alpha-D-Glucose <=> ADP + alpha-D-Glucose 6-phosphate (R01786, EC 2.7.1.2). Catalysed by glucokinase: KUF55_02630, KUF55_04505, KUF55_14705. Alternatively: Polyphosphate + alpha-D-Glucose <=> Polyphosphate + alpha-D-Glucose 6-phosphate (R02189, EC 2.7.1.63). Catalysed by polyphosphate glucokinase: KUF55_06670.
2. alpha-D-Glucose 6-phosphate => D-Glucose 1-phosphate. D-Glucose 1-phosphate <=> alpha-D-Glucose 6-phosphate (R00959, EC 5.4.2.2). Catalysed by phosphoglucomutase: pgm (KUF55_00255).
3. D-Glucose 1-phosphate => UDP-glucose. UTP + D-Glucose 1-phosphate <=> Diphosphate + UDP-glucose (R00289, EC 2.7.7.9). Catalysed by UTP--glucose-1-phosphate uridylyltransferase: galU (KUF55_10430).

[Reaction sequence 3]
1. D-Fructose 6-phosphate <=> D-Mannose 6-phosphate. D-Mannose 6-phosphate <=> D-Fructose 6-phosphate (R00772, EC 5.3.1.8). Catalysed by mannose-6-phosphate isomerase: manA (KUF55_03875).
2. D-Mannose 6-phosphate <=> D-Mannose 1-phosphate (R01818, EC 5.4.2.8). Catalysed by phosphomannomutase: KUF55_02020, KUF55_04145.
3. D-Mannose 1-phosphate => GDP-mannose. GTP + D-Mannose 1-phosphate <=> Diphosphate + GDP-mannose (R00885, EC 2.7.7.13). Catalysed by mannose-1-phosphate guanylyltransferase: KUF55_03660.

[Reaction sequence 4]
1. alpha-D-Galactose => alpha-D-Galactose 1-phosphate. ATP + alpha-D-Galactose <=> ADP + alpha-D-Galactose 1-phosphate (R01092, EC 2.7.1.6). Catalysed by galactokinase: galK (KUF55_14880).
2. alpha-D-Galactose 1-phosphate => UDP-alpha-D-galactose. UDP-glucose + alpha-D-Galactose 1-phosphate <=> D-Glucose 1-phosphate + UDP-alpha-D-galactose (R00955, EC 2.7.7.12). Catalysed by UDPglucose--hexose-1-phosphate uridylyltransferase: galT (KUF55_14875).

[Reaction sequence 5]
1. GDP-mannose => GDP-4-dehydro-6-deoxy-D-mannose. GDP-mannose <=> GDP-4-dehydro-6-deoxy-D-mannose + H2O (R00888, EC 4.2.1.47). Catalysed by GDPmannose 4,6-dehydratase: gmd (KUF55_14425).
2. GDP-4-dehydro-6-deoxy-D-mannose => GDP-L-fucose. GDP-L-fucose + NADP+ <=> GDP-4-dehydro-6-deoxy-D-mannose + NADPH + H+ (R05692, EC 1.1.1.271). Catalysed by GDP-L-fucose synthase: KUF55_14430.

[Reaction sequence 6]
1. UDP-N-acetyl-alpha-D-glucosamine <=> UDP-N-acetyl-D-mannosamine (R00420, EC 5.1.3.14). Catalysed by UDP-N-acetylglucosamine 2-epimerase (non-hydrolysing): wecB (KUF55_10665).
2. UDP-N-acetyl-D-mannosamine => UDP-N-acetyl-D-mannosaminouronate. UDP-N-acetyl-D-mannosamine + 2 NAD+ + H2O <=> UDP-N-acetyl-D-mannosaminouronate + 2 NADH + 2 H+ (R03317, EC 1.1.1.336). Catalysed by UDP-N-acetyl-D-mannosaminuronic acid dehydrogenase: wecC (KUF55_10670).

[Further reactions]
N-Acetyl-D-mannosamine 6-phosphate => N-Acetylneuraminate 9-phosphate. N-Acetylneuraminate 9-phosphate + Orthophosphate <=> N-Acetyl-D-mannosamine 6-phosphate + Phosphoenolpyruvate + H2O (R04435, EC 2.5.1.56). Catalysed by N-acetylneuraminate synthase: KUF55_18490.
N-Acetyl-D-mannosamine => N-Acetylneuraminate. N-Acetylneuraminate + Orthophosphate <=> N-Acetyl-D-mannosamine + Phosphoenolpyruvate + H2O (R01804, EC 2.5.1.56). Catalysed by N-acetylneuraminate synthase: KUF55_18490.
UDP-glucose => UDP-glucuronate. UDP-glucose + H2O + 2 NAD+ <=> UDP-glucuronate + 2 NADH + 2 H+ (R00286, EC 1.1.1.22). Catalysed by UDPglucose 6-dehydrogenase: KUF55_12170, KUF55_14435.
alpha-D-Glucose 6-phosphate <=> D-Fructose 6-phosphate (R13199, EC 5.3.1.9). Catalysed by glucose-6-phosphate isomerase: KUF55_07570.
D-Fructose => D-Fructose 6-phosphate. ATP + D-Fructose <=> ADP + D-Fructose 6-phosphate (R00760, EC 2.7.1.4). Catalysed by fructokinase: KUF55_00190, KUF55_16925.

The pathway described above: Biosynthesis of nucleotide sugars - Paeniglutamicibacter sp. Y32M11
KEGG pathway paey01250
Class: Pathway map

[Modules complete in this genome]
UDP-Glc biosynthesis, Glc => UDP-Glc (M00549)
UDP-Gal biosynthesis, Gal => UDP-Gal (M00554)
UDP-GlcNAc biosynthesis, prokaryotes, Fru-6P => UDP-GlcNAc (M00909)
UDP-MurNAc biosynthesis, Fru-6P => UDP-MurNAc (M00995)
GDP-L-Fuc biosynthesis, GDP-Man => GDP-L-Fuc (M01016)
UDP-ManNAcA biosynthesis, UDP-GlcNAc => UDP-ManNAcA (M01014)
GDP-Man biosynthesis, Fru-6P => GDP-Man (M01000)
